Aromatic Compounds Degradation, B Ketoadipate pathway in an organism or community that the file does not name
Subsystem of SRR9274903.asm1 (Gibbons-Lab/2021_microbiome_course_data), a genome-scale metabolic model of an organism or community that the file does not name. It holds 5 reactions.
The model file names no subsystems; reactions are grouped by the subsystem or pathway that their identifiers have in BiGG, VMH, KEGG or MetaCyc, so a group may be only a fragment of its pathway.

- 3-Dehydroshikimate -> 3,4-Dihydroxybenzoate + H2O in the cytosol. Dehydroshikimate dehydratase (EC 4.2.1.118), no gene assigned. Rhea 24848, 24849; KEGG R01627; MetaNetX MNXR97453.
- 3,4-Dihydroxybenzoate + O2 -> Cis,cis-Butadiene-1,2,4-tricarboxylate + 2 H+ in the cytosol. Protocatechuate 3 4 dioxygenase (EC 1.13.11.3), no gene assigned. Rhea 10084, 10085; KEGG R01631; MetaNetX MNXR102399.
- Cis,cis-Butadiene-1,2,4-tricarboxylate + H+ -> 4-Carboxymuconolactone in the cytosol. 3 carboxy cis cis muconate cycloisomerase (EC 5.5.1.2), no gene assigned. Rhea 23656, 23657; KEGG R03307; MetaNetX MNXR101765.
- 5-Oxo-4,5-dihydrofuran-2-acetate + H2O -> 3-Oxoadipate + H+ in the cytosol. 3-oxoadipate enol-lactone hydrolase (EC 3.1.1.24), no gene assigned. Rhea 10184, 10185; KEGG R02991; MetaNetX MNXR102247.
- 3-Oxoadipate + Succinyl-CoA -> 3-Oxoadipyl-CoA + Succinate in the cytosol. 3-oxoadipate CoA-transferase (EC 2.8.3.6), no gene assigned. Rhea 12048, 12049; KEGG R02990; MetaNetX MNXR94940.